1261067.4 (emmamglass/bacterialvaginosis_interactions): Phenylalanine, tyrosine and tryptophan biosynthesis
Organism: Gardnerella vaginalis JCP8151A
14 reactions and 14 genes.
The model file names no subsystems; reactions are grouped by the subsystem or pathway that their identifiers have in BiGG, VMH, KEGG or MetaCyc, so a group may be only a fragment of its pathway.
Identifiers like exm:U719_06275 are KEGG genes, often of other species, which seem to stand in for this genome's matching genes.

reaction | equation | compartment | EC | gene rule | PMID
rxn19253_c: L-Arogenate hydro-lyase (decarboxylating) | Pretyrosine + H+ => L-Phenylalanine + H2O + CO2 | cytosol | 4.2.1.51, 4.2.1.91 | exm:U719_06275 or gvh:HMPREF9231_0415 or vbr:A6E01_16510 or bbay:A4V04_08065 | -
rxn38710_c: ATP:shikimate 3-phosphotransferase | Shikimate + ATP <=> 3-phosphoshikimate + ADP + H+ | cytosol | 2.7.1.71 | gvg:HMPREF0421_21086 | -
rxn33166_c: 3-Phosphoshikimate 1-Carboxyvinyltransferase | Phosphoenolpyruvate + 3-phosphoshikimate => Phosphate + 5-O--1-Carboxyvinyl-3-phosphoshikimate | cytosol | 2.5.1.19 | gvh:HMPREF9231_0977 | -
rxn32460_c: Chorismate Synthase | 5-O--1-Carboxyvinyl-3-phosphoshikimate => Phosphate + Chorismate | cytosol | 4.2.3.5 | gvh:HMPREF9231_0449 | -
rxn33299_c: Chorismate Mutase | Chorismate => Prephenate | cytosol | 5.4.99.5 | gvh:HMPREF9231_0415 or jar:G7057_06415 or gvh:HMPREF9231_1339 | -
rxn33346_c: Prephenate Dehydratase | Prephenate + H+ => Phenylpyruvate + H2O + CO2 | cytosol | 4.2.1.51, 4.2.1.91 | exm:U719_06275 or gvh:HMPREF9231_0415 or vbr:A6E01_16510 or bbay:A4V04_08065 | -
rxn01269_c: Prephenate:NADP+ oxidoreductase(decarboxylating) | NADP + Prephenate => NADPH + CO2 + p-hydroxyphenylpyruvate | cytosol | 1.3.1.13 | - | -
rxn38274_c: ANPRT | Anthranilate + PRPP => N-5-phosphoribosyl-anthranilate + PPi + H+ | cytosol | 2.4.2.18 | daa:AKL17_1428 | -
rxn28082_c: Pra Isomerase | N-5-phosphoribosyl-anthranilate <=> 1-(2-carboxyphenylamino)-1-deoxyribulose 5-phosphate | cytosol | 5.3.1.24 | arf:AR1Y2_1678 | -
rxn02507_c: 1-(2-Carboxyphenylamino)-1-Deoxy-D-Ribulose-5-Phosphate Carboxy-Lyase(Cyclizing) | 1-(2-carboxyphenylamino)-1-deoxyribulose 5-phosphate + H+ => Indoleglycerol phosphate + H2O + CO2 | cytosol | 4.1.1.48 | - | -
rxn38069_c: Dahpsyn-Rxn.N | H2O + Phosphoenolpyruvate + D-Erythrose4-phosphate => Phosphate + DAHP | cytosol | 2.5.1.54, 4.1.2.15 | gvg:HMPREF0421_20347 | -
rxn32559_c: 3-Dehydroquinate-Synthase-Rxn.D | DAHP => Phosphate + 5-Dehydroquinate | cytosol | 4.2.3.4 | gvg:HMPREF0421_21086 | -
rxn30580_c: 3-DEHYDROQUINATE-DEHYDRATASE-RXN | 5-Dehydroquinate <=> 3-Dehydroshikimate + H2O | cytosol | 4.2.1.10 | gvh:HMPREF9231_0451 | -
rxn27110_c: Shikimate 5-Dehydrogenase | NADP + Shikimate <=> NADPH + H+ + 3-Dehydroshikimate | cytosol | 1.1.1.25, 1.1.1.282 | gvh:HMPREF9231_0799 | -

Genes: exm:U719_06275, gvh:HMPREF9231_0415, vbr:A6E01_16510, bbay:A4V04_08065, jar:G7057_06415, gvh:HMPREF9231_1339, gvh:HMPREF9231_0451, gvg:HMPREF0421_21086, daa:AKL17_1428, gvh:HMPREF9231_0449, gvg:HMPREF0421_20347, gvh:HMPREF9231_0977, gvh:HMPREF9231_0799, arf:AR1Y2_1678